One subsystem of Path2Models BMID000000141393, a genome-scale metabolic model of Acidobacterium capsulatum (strain ATCC 51196 / DSM 11244 / JCM 7670): 20 reactions and 20 genes.
The model assigns no subsystems; reactions are grouped by the KEGG pathway of their KEGG reaction, so a group may be only a fragment of its pathway. Arrows are two-way because the pipeline did not curate directions.

1. ATP:D-fructose-6-phosphate 1-phosphotransferase, EC 2.7.1.11
   H(+) + D-fructofuranose 1,6-bisphosphate(4-) + ADP ⇌ ATP + beta-D-fructofuranose 6-phosphate(2-)  (intracellular)
   Genes: ACP_0125 or MetaCyc_GKF4_124_MONOMER
   KEGG R00756, R04779

2. ATP:D-fructose 6-phosphotransferase, EC 2.7.1.1, 2.7.1.4
   H(+) + ADP + beta-D-fructofuranose 6-phosphate(2-) ⇌ beta-D-fructofuranose + ATP  (intracellular)
   Genes: ACP_0021 or ACP_3076 or MetaCyc_GKF4_3021_MONOMER
   KEGG R00760, R00867

3. D-Glucitol:NAD+ 2-oxidoreductase, EC 1.1.1.12, 1.1.1.14, 1.1.1.15, 1.1.1.9
   H(+) + NADH(2-) + beta-D-fructofuranose ⇌ D-glucitol + NAD(+)  (intracellular)
   Genes: ACP_0816
   KEGG R00875

4. GDP-D-mannose:NAD+ 6-oxidoreductase, EC 1.1.1.132
   H2O + 2 NAD(+) + GDP-alpha-D-mannose ⇌ 3 H(+) + 2 NADH(2-) + GDP-D-mannuronate  (intracellular)
   Genes: MetaCyc_GKF4_1460_MONOMER
   KEGG R00880

5. D-mannose-6-phosphate aldose-ketose-isomerase, EC 5.3.1.8
   beta-D-fructofuranose 6-phosphate(2-) ⇌ D-mannopyranose 6-phosphate(2-)  (intracellular)
   Genes: ACP_1040 or MetaCyc_GKF4_1017_MONOMER or MetaCyc_GKF4_1018_MONOMER
   KEGG R00772, R01819

6. D-mannose 6-phosphate 1,6-phosphomutase, EC 5.4.2.8
   alpha-D-mannose 1-phosphate(2-) ⇌ D-mannopyranose 6-phosphate(2-)  (intracellular)
   Genes: MetaCyc_GKF4_1016_MONOMER
   KEGG R01818

7. D-Fructose-1,6-bisphosphate 1-phosphohydrolase, EC 3.1.3.11
   H2O + D-fructofuranose 1,6-bisphosphate(4-) ⇌ beta-D-fructofuranose 6-phosphate(2-) + phosphate  (intracellular)
   Genes: ACP_0125
   KEGG R00762, R04780

8. diphosphate:D-fructose-6-phosphate 1-phosphotransferase, EC 2.7.1.90
   H(+) + D-fructofuranose 1,6-bisphosphate(4-) + phosphate ⇌ diphosphate(3-) + beta-D-fructofuranose 6-phosphate(2-)  (intracellular)
   Genes: ACP_0125
   KEGG R00764, R02073

9. GTP:alpha-D-mannose-1-phosphate guanylyltransferase, EC 2.7.7.13
   H(+) + GTP + alpha-D-mannose 1-phosphate(2-) ⇌ diphosphate(3-) + GDP-alpha-D-mannose  (intracellular)
   Genes: ACP_1039 or MetaCyc_GKF4_1017_MONOMER
   KEGG R00885

10. GDP:D-mannose-1-phosphate guanylyltransferase, EC 2.7.7.22
   H(+) + GDP-alpha-D-mannose + phosphate ⇌ H(+) + GDP(2-) + alpha-D-mannose 1-phosphate(2-)  (intracellular)
   Genes: ACP_1039 or MetaCyc_GKF4_1017_MONOMER
   KEGG R00883

11. R02438
   L-rhamnofuranose ⇌ L-rhamnopyranose  (intracellular)
   KEGG R02438

12. L-Rhamnose ketol-isomerase, EC 5.3.1.14
   L-rhamnulose ⇌ L-rhamnopyranose  (intracellular)
   Genes: MetaCyc_GKF4_546_MONOMER
   KEGG R02437

13. GDP-6-deoxy-D-mannose:NADP+ 4-oxidoreductase, EC 1.1.1.187, 1.1.1.281
   H(+) + GDP-4-dehydro-6-deoxy-alpha-D-mannose(2-) + NADPH ⇌ GDP-6-deoxy-alpha-D-mannose + NADP(+)  (intracellular)
   Genes: MetaCyc_GKF4_568_MONOMER
   KEGG R03399

14. D-fructose-1,6-bisphosphate D-glyceraldehyde-3-phosphate-lyase (glycerone-phosphate-forming), EC 4.1.2.13
   D-fructofuranose 1,6-bisphosphate(4-) ⇌ D-glyceraldehyde 3-phosphate + glycerone phosphate  (intracellular)
   KEGG R01068, R01070

15. D-glyceraldehyde-3-phosphate aldose-ketose-isomerase, EC 5.3.1.1
   glycerone phosphate ⇌ D-glyceraldehyde 3-phosphate  (intracellular)
   Genes: ACP_0634 or MetaCyc_GKF4_624_MONOMER
   KEGG R01015

16. L-Rhamnulose-1-phosphate lactaldehyde-lyase, EC 4.1.2.19
   (S)-lactaldehyde + glycerone phosphate ⇌ L-rhamnulose 1-phosphate(2-)  (intracellular)
   Genes: MetaCyc_GKF4_548_MONOMER
   KEGG R02263

17. ATP:L-rhamnulose 1-phosphotransferase, EC 2.7.1.5
   H(+) + L-rhamnulose 1-phosphate(2-) + ADP ⇌ L-rhamnulose + ATP  (intracellular)
   Genes: ACP_0559 or MetaCyc_GKF4_549_MONOMER
   KEGG R03014

18. L-Fuculose-1-phosphate lactaldehyde-lyase, EC 4.1.2.17
   (S)-lactaldehyde + glycerone phosphate ⇌ L-fuculose 1-phosphate(2-)  (intracellular)
   KEGG R02262

19. ATP:L-fuculose 1-phosphotransferase, EC 2.7.1.51
   H(+) + L-fuculose 1-phosphate(2-) + ADP ⇌ L-fuculose + ATP  (intracellular)
   KEGG R03241

20. L-fucose aldose-ketose-isomerase, EC 5.3.1.25, 5.3.1.3
   L-fuculose ⇌ L-fucose  (intracellular)
   Genes: MetaCyc_GKF4_2735_MONOMER
   KEGG R03163

Genes: ACP_0634, MetaCyc_GKF4_624_MONOMER, ACP_0125, MetaCyc_GKF4_124_MONOMER, ACP_0816, ACP_0021, ACP_3076, MetaCyc_GKF4_3021_MONOMER, ACP_1040, MetaCyc_GKF4_1017_MONOMER, MetaCyc_GKF4_1018_MONOMER, ACP_1039, ACP_0559, MetaCyc_GKF4_549_MONOMER, MetaCyc_GKF4_1016_MONOMER, MetaCyc_GKF4_548_MONOMER, MetaCyc_GKF4_2735_MONOMER, MetaCyc_GKF4_568_MONOMER, MetaCyc_GKF4_1460_MONOMER, MetaCyc_GKF4_546_MONOMER

Subsystem: Fructose and mannose metabolism